One subsystem of 53436.3 (emmamglass/Bacterial_Pathogens_GENRE_Database), a genome-scale metabolic model of Treponema pallidum subsp. endemicum: 9 reactions and 7 genes.
The model file names no subsystems; reactions are grouped by the subsystem or pathway that their identifiers have in BiGG, VMH, KEGG or MetaCyc, so a group may be only a fragment of its pathway.
Identifiers like tpc:TPECDC2_0029 are KEGG genes, often of other species, which seem to stand in for this genome's matching genes.

1. Phosphoenolpyruvate:Udp-N-Acetyl-D-Glucosamine 1-Carboxyvinyl-Transferase, EC 2.5.1.7
   Phosphoenolpyruvate + UDP-N-acetylglucosamine -> UDP-N-acetylglucosamine enolpyruvate + Phosphate  (cytosol)
   Genes: tpc:TPECDC2_0029

2. UDP-N-acetylmuramate:NADP+ oxidoreductase, EC 1.1.1.158, 1.3.1.98
   UDP-MurNAc + NADP <-> NADPH + H+ + UDP-N-acetylglucosamine enolpyruvate  (cytosol)
   Genes: tpc:TPECDC2_0090

3. UDP-N-acetylmuramate:NADP+ oxidoreductase, EC 1.1.1.158, 1.3.1.98
   UDP-MurNAc + NAD <-> NADH + H+ + UDP-N-acetylglucosamine enolpyruvate  (cytosol)
   Genes: tpc:TPECDC2_0090

4. [1,4-(N-Acetyl-beta-D-glucosaminyl)]n glycanohydrolase, EC 3.2.1.14
   H2O <-> N-Acetyl-D-glucosaminide  (cytosol)
   Genes: ppd:Ppro_2445

5. [1,4-(N-Acetyl-beta-D-glucosaminyl)]n glycanohydrolase, EC 3.2.1.14
   H2O -> N-Acetyl-beta-D-glucosamine  (cytosol)
   Genes: ppd:Ppro_2445

6. Udp-N-Acetylglucosamine Hydro-Lyase (Inverting; Udp-2-Acetamido-2,6-Dideoxy-Beta-L-Arabino-Hexos-4-Ulose-Forming), EC 4.2.1.115
   UDP-N-acetylglucosamine -> UDP-2-acetamido-2,6-dideoxy-beta-L-arabino-4-hexulose + H2O  (cytosol)
   Genes: halp:DOS48_05285

7. rxn07474, EC 2.6.1.87, 2.6.1.92
   UDP-L-Ara4O + L-Glutamate <-> UDP-L-Ara4N + 2-Oxoglutarate  (cytosol)
   Genes: sfc:Spiaf_2221

8. phosphoenolpyruvate:2,4-bis(acetylamino)-2,4,6-trideoxy-beta-L-altropyranose transferase (phosphate-hydrolysing, 2,7-acetylamino-transfering, 2-carboxy-2-oxoethyl-forming), EC 2.5.1.97
   2,4-Bis(acetamido)-2,4,6-trideoxy-beta-L-altropyranose + H2O + Phosphoenolpyruvate -> 5,7-Bis(acetylamino)-3,5,7,9-tetradeoxy-L-glycero-alpha-L-manno-2-nonulopyranosonic acid + Phosphate  (cytosol)
   Genes: nap:C3L23_08285

9. Atp:D-Glucosamine 6-Phosphotransferase, EC 2.7.1.1, 2.7.1.8
   GLUM + ATP <-> ADP + H+ + D-Glucosamine phosphate  (cytosol)
   Genes: tpa:TP_0505

Subsystem: Amino sugar and nucleotide sugar metabolism